# Biosynthesis of secondary metabolites - Methanococcus maripaludis OS7 (part 1 of 2)
KEGG pathway mmao01110
Organism: Methanococcus maripaludis OS7 (Prokaryotes > Archaea > Methanobacteriota > Methanococcus)
Genes are placed on KEGG's reference pathway by orthology. The organism may not use every step.
Class: Pathway map

Valine/isoleucine biosynthesis, pyruvate => valine / 2-oxobutanoate => isoleucine (module M00019, complete in this genome)
(1) Pyruvate <=> (S)-2-Acetolactate. (S)-2-Acetolactate + CO2 <=> 2 Pyruvate (R00226, EC 2.2.1.6). Catalysed by acetolactate synthase I/II/III large subunit: MMOS7_01730, ilvB (MMOS7_06960); acetolactate synthase I/III small subunit: ilvN (MMOS7_06970).
(2) (S)-2-Acetolactate <=> 3-Hydroxy-3-methyl-2-oxobutanoic acid (R05071, EC 1.1.1.86). Catalysed by ketol-acid reductoisomerase: ilvC (MMOS7_07000).
(3) 3-Hydroxy-3-methyl-2-oxobutanoic acid <=> (R)-2,3-Dihydroxy-3-methylbutanoate. (R)-2,3-Dihydroxy-3-methylbutanoate + NADP+ <=> 3-Hydroxy-3-methyl-2-oxobutanoic acid + NADPH + H+ (R04440, EC 1.1.1.86). Catalysed by ketol-acid reductoisomerase: ilvC.
- Alternative to steps 2-3: (S)-2-Acetolactate => (R)-2,3-Dihydroxy-3-methylbutanoate. (R)-2,3-Dihydroxy-3-methylbutanoate + NADP+ <=> (S)-2-Acetolactate + NADPH + H+ (R04439, EC 1.1.1.86). Catalysed by ketol-acid reductoisomerase: ilvC.
(4) (R)-2,3-Dihydroxy-3-methylbutanoate <=> 3-Methyl-2-oxobutanoic acid. (R)-2,3-Dihydroxy-3-methylbutanoate <=> 3-Methyl-2-oxobutanoic acid + H2O (R04441, EC 4.2.1.9). Catalysed by dihydroxy-acid dehydratase: ilvD (MMOS7_03520).
(5) 3-Methyl-2-oxobutanoic acid <=> L-Valine. L-Valine + 2-Oxoglutarate <=> 3-Methyl-2-oxobutanoic acid + L-Glutamate (R01214, EC 2.6.1.42). Catalysed by branched-chain amino acid aminotransferase: ilvE (MMOS7_01630).
(6) New starting compound: 2-Oxobutanoate <=> (S)-2-Aceto-2-hydroxybutanoate. Pyruvate + 2-Oxobutanoate <=> (S)-2-Aceto-2-hydroxybutanoate + CO2 (R08648, EC 2.2.1.6). Catalysed by acetolactate synthase I/II/III large subunit: MMOS7_01730, ilvB; acetolactate synthase I/III small subunit: ilvN.
(7) (S)-2-Aceto-2-hydroxybutanoate <=> (R)-3-Hydroxy-3-methyl-2-oxopentanoate (R05069, EC 1.1.1.86). Catalysed by ketol-acid reductoisomerase: ilvC.
(8) (R)-3-Hydroxy-3-methyl-2-oxopentanoate <=> (R)-2,3-Dihydroxy-3-methylpentanoate. (R)-2,3-Dihydroxy-3-methylpentanoate + NADP+ <=> (R)-3-Hydroxy-3-methyl-2-oxopentanoate + NADPH + H+ (R05068, EC 1.1.1.86). Catalysed by ketol-acid reductoisomerase: ilvC.
(9) (R)-2,3-Dihydroxy-3-methylpentanoate <=> (S)-3-Methyl-2-oxopentanoic acid. (R)-2,3-Dihydroxy-3-methylpentanoate <=> (S)-3-Methyl-2-oxopentanoic acid + H2O (R05070, EC 4.2.1.9). Catalysed by dihydroxy-acid dehydratase: ilvD.
(10) (S)-3-Methyl-2-oxopentanoic acid <=> L-Isoleucine. L-Isoleucine + 2-Oxoglutarate <=> (S)-3-Methyl-2-oxopentanoic acid + L-Glutamate (R02199, EC 2.6.1.42). Catalysed by branched-chain amino acid aminotransferase: ilvE.

Lysine biosynthesis, DAP aminotransferase pathway, aspartate => lysine (module M00527, complete in this genome)
(1) L-Aspartate <=> 4-Phospho-L-aspartate. ATP + L-Aspartate <=> ADP + 4-Phospho-L-aspartate (R00480, EC 2.7.2.4). Catalysed by aspartate kinase: MMOS7_11110.
(2) 4-Phospho-L-aspartate <=> L-Aspartate 4-semialdehyde. L-Aspartate 4-semialdehyde + Orthophosphate + NADP+ <=> 4-Phospho-L-aspartate + NADPH + H+ (R02291, EC 1.2.1.11). Catalysed by aspartate-semialdehyde dehydrogenase: asd (MMOS7_14960).
(3) L-Aspartate 4-semialdehyde <=> (2S,4S)-4-Hydroxy-2,3,4,5-tetrahydrodipicolinate. L-Aspartate 4-semialdehyde + Pyruvate <=> (2S,4S)-4-Hydroxy-2,3,4,5-tetrahydrodipicolinate + H2O (R10147, EC 4.3.3.7). Catalysed by 4-hydroxy-tetrahydrodipicolinate synthase: dapA (MMOS7_06190).
(4) (2S,4S)-4-Hydroxy-2,3,4,5-tetrahydrodipicolinate <=> 2,3,4,5-Tetrahydrodipicolinate. 2,3,4,5-Tetrahydrodipicolinate + NAD+ + H2O <=> (2S,4S)-4-Hydroxy-2,3,4,5-tetrahydrodipicolinate + NADH + H+ (R04198, EC 1.17.1.8). Catalysed by 4-hydroxy-tetrahydrodipicolinate reductase: dapB (MMOS7_09990). Alternatively: 2,3,4,5-Tetrahydrodipicolinate + NADP+ + H2O <=> (2S,4S)-4-Hydroxy-2,3,4,5-tetrahydrodipicolinate + NADPH + H+ (R04199, EC 1.17.1.8). Catalysed by 4-hydroxy-tetrahydrodipicolinate reductase: dapB.
(5) 2,3,4,5-Tetrahydrodipicolinate <=> LL-2,6-Diaminoheptanedioate. LL-2,6-Diaminoheptanedioate + 2-Oxoglutarate <=> 2,3,4,5-Tetrahydrodipicolinate + L-Glutamate + H2O (R07613, EC 2.6.1.83). Catalysed by LL-diaminopimelate aminotransferase: MMOS7_16380.
(6) LL-2,6-Diaminoheptanedioate <=> meso-2,6-Diaminoheptanedioate (R02735, EC 5.1.1.7). Catalysed by diaminopimelate epimerase: dapF (MMOS7_09930).
(7) meso-2,6-Diaminoheptanedioate <=> L-Lysine. meso-2,6-Diaminoheptanedioate <=> L-Lysine + CO2 (R00451, EC 4.1.1.20). Catalysed by diaminopimelate decarboxylase: lysA (MMOS7_13080).

C5 isoprenoid biosynthesis, mevalonate pathway, archaea (module M00849, complete in this genome)
(1) Acetyl-CoA <=> Acetoacetyl-CoA. 2 Acetyl-CoA <=> CoA + Acetoacetyl-CoA (R00238, EC 2.3.1.9). Catalysed by acetyl-CoA C-acetyltransferase: MMOS7_13200.
(2) Acetoacetyl-CoA + Acetyl-CoA <=> (S)-3-Hydroxy-3-methylglutaryl-CoA. (S)-3-Hydroxy-3-methylglutaryl-CoA + CoA <=> Acetyl-CoA + H2O + Acetoacetyl-CoA (R01978, EC 2.3.3.10). Catalysed by hydroxymethylglutaryl-CoA synthase: MMOS7_13190.
(3) (S)-3-Hydroxy-3-methylglutaryl-CoA <=> (R)-Mevalonate. (R)-Mevalonate + CoA + 2 NADP+ <=> (S)-3-Hydroxy-3-methylglutaryl-CoA + 2 NADPH + 2 H+ (R02082, EC 1.1.1.34). Catalysed by hydroxymethylglutaryl-CoA reductase (NADPH): hmgA (MMOS7_01170).
(4) (R)-Mevalonate <=> (R)-5-Phosphomevalonate. ATP + (R)-Mevalonate <=> ADP + (R)-5-Phosphomevalonate (R02245, EC 2.7.1.36). Catalysed by mevalonate kinase: mvk (MMOS7_14390).
(5) (R)-5-Phosphomevalonate <=> trans-Anhydromevalonate 5-phosphate. (R)-5-Phosphomevalonate <=> trans-Anhydromevalonate 5-phosphate + H2O (R12894, EC 4.2.1.182). Catalysed by phosphomecalonate degydratase small subunit: MMOS7_09770; phosphomecalonate degydratase large subunit: MMOS7_17760.
(6) trans-Anhydromevalonate 5-phosphate <=> Isopentenyl phosphate. trans-Anhydromevalonate 5-phosphate <=> Isopentenyl phosphate + CO2 (R12895, EC 4.1.1.126). Catalysed by flavin prenyltransferase: MMOS7_16630; anhydromevalonate phosphate decarboxylase: MMOS7_13950.
(7) From the product of step 3: (R)-Mevalonate <=> (R)-Mevalonate 3-phosphate. Reaction R10779. No gene is listed for this step.
(8) (R)-Mevalonate 3-phosphate <=> (R)-Mevalonate 3,5-bisphosphate. Reaction R10780. No gene is listed for this step.
(9) (R)-Mevalonate 3,5-bisphosphate <=> Isopentenyl phosphate. Reaction R10781. No gene is listed for this step.
(10) Isopentenyl phosphate <=> Isopentenyl diphosphate. ATP + Isopentenyl phosphate <=> ADP + Isopentenyl diphosphate (R10093, EC 2.7.4.26). Catalysed by isopentenyl phosphate kinase: MMOS7_17590.
(11) Isopentenyl diphosphate <=> Dimethylallyl diphosphate (R01123, EC 5.3.3.2). Catalysed by isopentenyl-diphosphate Delta-isomerase: fni (MMOS7_00690).

Tryptophan biosynthesis, chorismate => tryptophan (module M00023, complete in this genome)
(1) Chorismate <=> Anthranilate. Chorismate + Ammonia <=> Anthranilate + Pyruvate + H2O (R00985, EC 4.1.3.27). Catalysed by anthranilate synthase component I: trpE (MMOS7_11000); anthranilate synthase component II: trpG (MMOS7_10990). Alternatively: Chorismate + L-Glutamine <=> Anthranilate + Pyruvate + L-Glutamate (R00986, EC 4.1.3.27). Catalysed by anthranilate synthase component I: trpE; anthranilate synthase component II: trpG.
(2) Anthranilate <=> N-(5-Phospho-D-ribosyl)anthranilate. N-(5-Phospho-D-ribosyl)anthranilate + Diphosphate <=> Anthranilate + 5-Phospho-alpha-D-ribose 1-diphosphate (R01073, EC 2.4.2.18). Catalysed by anthranilate phosphoribosyltransferase: trpD (MMOS7_11010).
(3) N-(5-Phospho-D-ribosyl)anthranilate <=> 1-(2-Carboxyphenylamino)-1-deoxy-D-ribulose 5-phosphate (R03509, EC 5.3.1.24). Catalysed by phosphoribosylanthranilate isomerase: trpF (MMOS7_10980).
(4) 1-(2-Carboxyphenylamino)-1-deoxy-D-ribulose 5-phosphate <=> Indoleglycerol phosphate. 1-(2-Carboxyphenylamino)-1-deoxy-D-ribulose 5-phosphate <=> Indoleglycerol phosphate + CO2 + H2O (R03508, EC 4.1.1.48). Catalysed by indole-3-glycerol phosphate synthase: trpC (MMOS7_11020).
(5) Indoleglycerol phosphate <=> L-Tryptophan. L-Serine + Indoleglycerol phosphate <=> L-Tryptophan + D-Glyceraldehyde 3-phosphate + H2O (R02722, EC 4.2.1.20). Catalysed by tryptophan synthase alpha chain: trpA (MMOS7_10960); tryptophan synthase beta chain: trpB (MMOS7_10970).

Threonine biosynthesis, aspartate => homoserine => threonine (module M00018, complete in this genome)
(1) L-Aspartate <=> 4-Phospho-L-aspartate. Reaction R00480 (MMOS7_11110), as in step 1 of module M00527.
(2) 4-Phospho-L-aspartate <=> L-Aspartate 4-semialdehyde. Reaction R02291 (asd), as in step 2 of module M00527.
(3) L-Aspartate 4-semialdehyde <=> L-Homoserine. L-Homoserine + NAD+ <=> L-Aspartate 4-semialdehyde + NADH + H+ (R01773, EC 1.1.1.3). Catalysed by homoserine dehydrogenase: hom (MMOS7_18170). Alternatively: L-Homoserine + NADP+ <=> L-Aspartate 4-semialdehyde + NADPH + H+ (R01775, EC 1.1.1.3). Catalysed by homoserine dehydrogenase: hom.
(4) L-Homoserine <=> O-Phospho-L-homoserine. ATP + L-Homoserine <=> ADP + O-Phospho-L-homoserine (R01771, EC 2.7.1.39). Catalysed by homoserine kinase: thrB (MMOS7_03290).
(5) O-Phospho-L-homoserine <=> L-Threonine. O-Phospho-L-homoserine + H2O <=> L-Threonine + Orthophosphate (R01466, EC 4.2.3.1). Catalysed by threonine synthase: thrC (MMOS7_01660).

Leucine biosynthesis, 2-oxoisovalerate => 2-oxoisocaproate (module M00432, complete in this genome)
(1) 3-Methyl-2-oxobutanoic acid + Acetyl-CoA <=> alpha-Isopropylmalate. alpha-Isopropylmalate + CoA <=> Acetyl-CoA + 3-Methyl-2-oxobutanoic acid + H2O (R01213, EC 2.3.3.13). Catalysed by 2-isopropylmalate synthase: leuA (MMOS7_11720).
(2) alpha-Isopropylmalate <=> (2R,3S)-3-Isopropylmalate. alpha-Isopropylmalate <=> 2-Isopropylmaleate + H2O (R03968, EC 4.2.1.33). Catalysed by 3-isopropylmalate/(R)-2-methylmalate dehydratase large subunit: leuC (MMOS7_12590); 3-isopropylmalate/(R)-2-methylmalate dehydratase small subunit: leuD (MMOS7_01670). Then: (2R,3S)-3-Isopropylmalate <=> 2-Isopropylmaleate + H2O (R04001, EC 4.2.1.33). Catalysed by 3-isopropylmalate/(R)-2-methylmalate dehydratase large subunit: leuC; 3-isopropylmalate/(R)-2-methylmalate dehydratase small subunit: leuD.
(3) (2R,3S)-3-Isopropylmalate => 4-Methyl-2-oxopentanoate. (2R,3S)-3-Isopropylmalate + NAD+ <=> (2S)-2-Isopropyl-3-oxosuccinate + NADH + H+ (R04426, EC 1.1.1.85). Catalysed by 3-isopropylmalate dehydrogenase: leuB (MMOS7_05810). Then: 4-Methyl-2-oxopentanoate + CO2 <=> (2S)-2-Isopropyl-3-oxosuccinate (R01652). Non-enzymatic.

C10-C20 isoprenoid biosynthesis, bacteria (module M00364, complete in this genome)
(1) Dimethylallyl diphosphate + Isopentenyl diphosphate <=> Geranyl diphosphate. Dimethylallyl diphosphate + Isopentenyl diphosphate <=> Diphosphate + Geranyl diphosphate (R01658, EC 2.5.1.1). Catalysed by geranylgeranyl diphosphate synthase, type I: idsA (MMOS7_00710).
(2) Geranyl diphosphate + Isopentenyl diphosphate <=> trans,trans-Farnesyl diphosphate. Geranyl diphosphate + Isopentenyl diphosphate <=> Diphosphate + trans,trans-Farnesyl diphosphate (R02003, EC 2.5.1.10). Catalysed by geranylgeranyl diphosphate synthase, type I: idsA.
(3) trans,trans-Farnesyl diphosphate + Isopentenyl diphosphate <=> Geranylgeranyl diphosphate. trans,trans-Farnesyl diphosphate + Isopentenyl diphosphate <=> Diphosphate + Geranylgeranyl diphosphate (R02061, EC 2.5.1.29). Catalysed by geranylgeranyl diphosphate synthase, type I: idsA.

Histidine biosynthesis, PRPP => histidine (module M00026, partly present)
(1) 5-Phospho-alpha-D-ribose 1-diphosphate <=> 1-(5-Phospho-D-ribosyl)-ATP. 1-(5-Phospho-D-ribosyl)-ATP + Diphosphate <=> ATP + 5-Phospho-alpha-D-ribose 1-diphosphate (R01071, EC 2.4.2.17). Catalysed by ATP phosphoribosyltransferase: hisG (MMOS7_10230).
(2) 1-(5-Phospho-D-ribosyl)-ATP <=> Phosphoribosyl-AMP. 1-(5-Phospho-D-ribosyl)-ATP + H2O <=> Phosphoribosyl-AMP + Diphosphate (R04035, EC 3.6.1.31). Catalysed by phosphoribosyl-ATP pyrophosphohydrolase: hisE (MMOS7_00770).
(3) Phosphoribosyl-AMP <=> 5-(5-Phospho-D-ribosylaminoformimino)-1-(5-phosphoribosyl)-imidazole-4-carboxamide. Phosphoribosyl-AMP + H2O <=> 5-(5-Phospho-D-ribosylaminoformimino)-1-(5-phosphoribosyl)-imidazole-4-carboxamide (R04037, EC 3.5.4.19). Catalysed by phosphoribosyl-AMP cyclohydrolase: hisI (MMOS7_03140).
(4) 5-(5-Phospho-D-ribosylaminoformimino)-1-(5-phosphoribosyl)-imidazole-4-carboxamide <=> N-(5'-Phospho-D-1'-ribulosylformimino)-5-amino-1-(5''-phospho-D-ribosyl)-4-imidazolecarboxamide (R04640, EC 5.3.1.16). Catalysed by phosphoribosylformimino-5-aminoimidazole carboxamide ribotide isomerase: hisA (MMOS7_04320), hisA (MMOS7_18050).
(5) N-(5'-Phospho-D-1'-ribulosylformimino)-5-amino-1-(5''-phospho-D-ribosyl)-4-imidazolecarboxamide <=> D-erythro-1-(Imidazol-4-yl)glycerol 3-phosphate. N-(5'-Phospho-D-1'-ribulosylformimino)-5-amino-1-(5''-phospho-D-ribosyl)-4-imidazolecarboxamide + L-Glutamine <=> D-erythro-1-(Imidazol-4-yl)glycerol 3-phosphate + 1-(5'-Phosphoribosyl)-5-amino-4-imidazolecarboxamide + L-Glutamate (R04558, EC 4.3.2.10). Catalysed by imidazole glycerol-phosphate synthase subunit HisF: hisF (MMOS7_18370); imidazole glycerol-phosphate synthase subunit HisH: hisH (MMOS7_02890).
(6) D-erythro-1-(Imidazol-4-yl)glycerol 3-phosphate <=> 3-(Imidazol-4-yl)-2-oxopropyl phosphate. D-erythro-1-(Imidazol-4-yl)glycerol 3-phosphate <=> 3-(Imidazol-4-yl)-2-oxopropyl phosphate + H2O (R03457, EC 4.2.1.19). Catalysed by imidazoleglycerol-phosphate dehydratase: hisB (MMOS7_05900).
(7) 3-(Imidazol-4-yl)-2-oxopropyl phosphate <=> L-Histidinol phosphate. L-Histidinol phosphate + 2-Oxoglutarate <=> 3-(Imidazol-4-yl)-2-oxopropyl phosphate + L-Glutamate (R03243, EC 2.6.1.9). Catalysed by histidinol-phosphate aminotransferase: hisC (MMOS7_13240).
(8) L-Histidinol phosphate <=> L-Histidinol. Reaction R03013. No gene is listed for this step.
(9) L-Histidinol <=> L-Histidinal. L-Histidinol + NAD+ <=> L-Histidinal + NADH + H+ (R03012, EC 1.1.1.23). Catalysed by histidinol dehydrogenase: hisD (MMOS7_10600).
(10) L-Histidinal <=> L-Histidine. L-Histidinal + H2O + NAD+ <=> L-Histidine + NADH + H+ (R01163, EC 1.1.1.23). Catalysed by histidinol dehydrogenase: hisD.

Heme biosynthesis, plants and bacteria, glutamate => heme (module M00121, partly present)
(1) L-Glutamate <=> L-Glutamyl-tRNA(Glu). tRNA(Glu) + L-Glutamate + ATP <=> L-Glutamyl-tRNA(Glu) + Diphosphate + AMP (R05578, EC 6.1.1.17). Catalysed by glutamyl-tRNA synthetase: gltX (MMOS7_11050).
(2) L-Glutamyl-tRNA(Glu) <=> (S)-4-Amino-5-oxopentanoate. L-Glutamyl-tRNA(Glu) + NADPH + H+ <=> (S)-4-Amino-5-oxopentanoate + tRNA(Glu) + NADP+ (R04109, EC 1.2.1.70). Catalysed by glutamyl-tRNA reductase: hemA (MMOS7_01180).
(3) (S)-4-Amino-5-oxopentanoate <=> 5-Aminolevulinate. 5-Aminolevulinate <=> (S)-4-Amino-5-oxopentanoate (R02272, EC 5.4.3.8). Catalysed by glutamate-1-semialdehyde 2,1-aminomutase: hemL (MMOS7_02570).
(4) 5-Aminolevulinate <=> Porphobilinogen. 2 5-Aminolevulinate <=> Porphobilinogen + 2 H2O (R00036, EC 4.2.1.24). Catalysed by porphobilinogen synthase: hemB (MMOS7_13650).
(5) Porphobilinogen <=> Hydroxymethylbilane. 4 Porphobilinogen + H2O <=> Hydroxymethylbilane + 4 Ammonia (R00084, EC 2.5.1.61). Catalysed by hydroxymethylbilane synthase: hemC (MMOS7_09460).
(6) Hydroxymethylbilane <=> Uroporphyrinogen III. Hydroxymethylbilane <=> Uroporphyrinogen III + H2O (R03165, EC 4.2.1.75). Catalysed by uroporphyrinogen-III synthase: hemD (MMOS7_04090).
(7) Uroporphyrinogen III <=> Coproporphyrinogen III. Uroporphyrinogen III <=> Coproporphyrinogen III + 4 CO2 (R03197, EC 4.1.1.37). Catalysed by uroporphyrinogen decarboxylase: MMOS7_08940.
(8) Coproporphyrinogen III <=> Protoporphyrinogen IX. Reaction R03220 or R06895. No gene is listed for this step.
(9) Protoporphyrinogen IX => Protoporphyrin. Reaction R03222 or R09489 or R12605. No gene is listed for this step.
(10) Protoporphyrin <=> Heme. Reaction R00310. No gene is listed for this step.

Siroheme biosynthesis, glutamyl-tRNA => siroheme (module M00846, partly present)
(1) L-Glutamyl-tRNA(Glu) <=> (S)-4-Amino-5-oxopentanoate. Reaction R04109 (hemA), as in step 2 of module M00121.
(2) (S)-4-Amino-5-oxopentanoate <=> 5-Aminolevulinate. Reaction R02272 (hemL), as in step 3 of module M00121.
(3) 5-Aminolevulinate <=> Porphobilinogen. Reaction R00036 (hemB), as in step 4 of module M00121.
(4) Porphobilinogen <=> Hydroxymethylbilane. Reaction R00084 (hemC), as in step 5 of module M00121.
(5) Hydroxymethylbilane <=> Uroporphyrinogen III. Reaction R03165 (hemD), as in step 6 of module M00121.
(6) Uroporphyrinogen III <=> Precorrin 2. 2 S-Adenosyl-L-methionine + Uroporphyrinogen III <=> 2 S-Adenosyl-L-homocysteine + Precorrin 2 (R03194, EC 2.1.1.107). Catalysed by uroporphyrin-III C-methyltransferase: cobA (MMOS7_10580).
(7) Precorrin 2 <=> Sirohydrochlorin. Precorrin 2 + NAD+ <=> Sirohydrochlorin + NADH + H+ (R03947, EC 1.3.1.76). Catalysed by precorrin-2 dehydrogenase: MMOS7_01190.
(8) Sirohydrochlorin <=> Siroheme. Reaction R02864. No gene is listed for this step.

Shikimate pathway, phosphoenolpyruvate + erythrose-4P => chorismate (module M00022, partly present)
(1) Phosphoenolpyruvate + D-Erythrose 4-phosphate <=> 2-Dehydro-3-deoxy-D-arabino-heptonate 7-phosphate. Reaction R01826. No gene is listed for this step.
(2) 2-Dehydro-3-deoxy-D-arabino-heptonate 7-phosphate <=> 3-Dehydroquinate. Reaction R03083. No gene is listed for this step.
(3) 3-Dehydroquinate <=> 3-Dehydroshikimate. 3-Dehydroquinate <=> 3-Dehydroshikimate + H2O (R03084, EC 4.2.1.10). Catalysed by 3-dehydroquinate dehydratase I: aroD (MMOS7_14990).
(4) 3-Dehydroshikimate <=> Shikimate. Shikimate + NADP+ <=> 3-Dehydroshikimate + NADPH + H+ (R02413, EC 1.1.1.25). Catalysed by shikimate dehydrogenase: aroE (MMOS7_10120).
(5) Shikimate <=> Shikimate 3-phosphate. ATP + Shikimate <=> ADP + Shikimate 3-phosphate (R02412, EC 2.7.1.71). Catalysed by shikimate kinase: aroK (MMOS7_03550).
(6) Shikimate 3-phosphate <=> 5-O-(1-Carboxyvinyl)-3-phosphoshikimate. Phosphoenolpyruvate + Shikimate 3-phosphate <=> Orthophosphate + 5-O-(1-Carboxyvinyl)-3-phosphoshikimate (R03460, EC 2.5.1.19). Catalysed by 3-phosphoshikimate 1-carboxyvinyltransferase: aroA (MMOS7_13130).
(7) 5-O-(1-Carboxyvinyl)-3-phosphoshikimate <=> Chorismate. 5-O-(1-Carboxyvinyl)-3-phosphoshikimate <=> Chorismate + Orthophosphate (R01714, EC 4.2.3.5). Catalysed by chorismate synthase: aroC (MMOS7_14370).

Ornithine-ammonia cycle (module M00978, partly present)
(1) Ammonia <=> L-Glutamine. ATP + L-Glutamate + Ammonia <=> ADP + Orthophosphate + L-Glutamine (R00253, EC 6.3.1.2). Catalysed by glutamine synthetase: glnA (MMOS7_13140).
(2) L-Glutamine <=> Carbamoyl phosphate. 2 ATP + L-Glutamine + HCO3- + H2O <=> 2 ADP + Orthophosphate + L-Glutamate + Carbamoyl phosphate (R00575, EC 6.3.5.5). Catalysed by carbamoyl-phosphate synthase large subunit: carB (MMOS7_11070); carbamoyl-phosphate synthase small subunit: carA (MMOS7_17010).
(3) Carbamoyl phosphate <=> L-Citrulline. Carbamoyl phosphate + L-Ornithine <=> Orthophosphate + L-Citrulline (R01398, EC 2.1.3.3). Catalysed by ornithine carbamoyltransferase: argF (MMOS7_05950).
(4) L-Citrulline <=> N-(L-Arginino)succinate. ATP + L-Citrulline + L-Aspartate <=> AMP + Diphosphate + N-(L-Arginino)succinate (R01954, EC 6.3.4.5). Catalysed by argininosuccinate synthase: argG (MMOS7_01000).
(5) N-(L-Arginino)succinate <=> L-Arginine. N-(L-Arginino)succinate <=> Fumarate + L-Arginine (R01086, EC 4.3.2.1). Catalysed by argininosuccinate lyase: argH (MMOS7_00130).
(6) L-Arginine <=> CO2 + Ammonia. Reaction R13308. No gene is listed for this step.

Phenylalanine biosynthesis, chorismate => phenylpyruvate => phenylalanine (module M00024, partly present)
(1) Chorismate <=> Prephenate (R01715, EC 5.4.99.5). Catalysed by chorismate mutase: aroQ (MMOS7_06210).
(2) Prephenate <=> Phenylpyruvate. Prephenate <=> Phenylpyruvate + H2O + CO2 (R01373, EC 4.2.1.51). Catalysed by prephenate dehydratase: pheA (MMOS7_16390).
(3) Phenylpyruvate <=> L-Phenylalanine. L-Phenylalanine + 2-Oxoglutarate <=> Phenylpyruvate + L-Glutamate (R00694, EC 2.6.1.1, 2.6.1.9). Catalysed by aspartate aminotransferase: MMOS7_11830; histidinol-phosphate aminotransferase: hisC.

Further reactions
- Glyoxylate + L-Glutamate <=> 2-Oxoglutarate + Glycine. Glycine + 2-Oxoglutarate <=> Glyoxylate + L-Glutamate (R00372, EC 2.6.1.-). Catalysed by 2-aminoadipate transaminase: MMOS7_01260.
- Hydroxypyruvate <=> D-Glycerate. D-Glycerate + NAD+ <=> Hydroxypyruvate + NADH + H+ (R01388, EC 1.1.1.29). Catalysed by glycerate dehydrogenase: MMOS7_09440.
- Glycine <=> Ammonia. Glycine + Tetrahydrofolate + NAD+ <=> 5,10-Methylenetetrahydrofolate + Ammonia + CO2 + NADH + H+ (R01221, EC 1.4.1.27). Catalysed by dihydrolipoyl dehydrogenase: MMOS7_14360.
- D-Ribulose 5-phosphate <=> L-3,4-Dihydroxybutan-2-one 4-phosphate. D-Ribulose 5-phosphate <=> L-3,4-Dihydroxybutan-2-one 4-phosphate + Formate (R07281, EC 4.1.99.12). Catalysed by 3,4-dihydroxy 2-butanone 4-phosphate synthase: ribB (MMOS7_02130).
- 5-Amino-6-(1-D-ribitylamino)uracil + L-3,4-Dihydroxybutan-2-one 4-phosphate <=> 6,7-Dimethyl-8-(D-ribityl)lumazine. 5-Amino-6-(1-D-ribitylamino)uracil + L-3,4-Dihydroxybutan-2-one 4-phosphate <=> 6,7-Dimethyl-8-(D-ribityl)lumazine + 2 H2O + Orthophosphate (R04457, EC 2.5.1.78). Catalysed by 6,7-dimethyl-8-ribityllumazine synthase: ribH (MMOS7_00760).
- 6,7-Dimethyl-8-(D-ribityl)lumazine <=> Riboflavin. 2 6,7-Dimethyl-8-(D-ribityl)lumazine <=> Riboflavin + 5-Amino-6-(1-D-ribitylamino)uracil (R00066, EC 2.5.1.9). Catalysed by riboflavin synthase: ribC (MMOS7_02110).
- FMN <=> FAD. ATP + FMN <=> Diphosphate + FAD (R00161, EC 2.7.7.2). Catalysed by FAD synthetase: MMOS7_10190.
- 4-Hydroxy-3-polyprenylbenzoate <=> 2-Polyprenylphenol. 2-Polyprenylphenol + CO2 <=> 4-Hydroxy-3-polyprenylbenzoate (R04985, EC 4.1.1.98). Catalysed by flavin prenyltransferase: MMOS7_16630.
- D-Fructose 6-phosphate <=> D-Mannose 6-phosphate. D-Mannose 6-phosphate <=> D-Fructose 6-phosphate (R00772, EC 5.3.1.8). Catalysed by mannose-1-phosphate guanylyltransferase / mannose-6-phosphate isomerase: MMOS7_11900.
- D-Mannose 6-phosphate <=> D-Mannose 1-phosphate (R01818, EC 5.4.2.8). Catalysed by phosphomannomutase: algC (MMOS7_14770).
- D-Mannose 1-phosphate <=> GDP-mannose. GTP + D-Mannose 1-phosphate <=> Diphosphate + GDP-mannose (R00885, EC 2.7.7.13). Catalysed by mannose-1-phosphate guanylyltransferase / mannose-6-phosphate isomerase: MMOS7_11900.
- Indoleglycerol phosphate <=> Indole. Indoleglycerol phosphate <=> Indole + D-Glyceraldehyde 3-phosphate (R02340, EC 4.2.1.20). Catalysed by tryptophan synthase alpha chain: trpA; tryptophan synthase beta chain: trpB.
- L-Methionine <=> S-Adenosyl-L-methionine. Orthophosphate + Diphosphate + S-Adenosyl-L-methionine <=> ATP + L-Methionine + H2O (R00177, EC 2.5.1.6). Catalysed by S-adenosylmethionine synthetase: mat (MMOS7_17540).
- (S)-Malate <=> Oxaloacetate. (S)-Malate + NAD+ <=> Oxaloacetate + NADH + H+ (R00342, EC 1.1.1.37). Catalysed by malate dehydrogenase: mdh (MMOS7_06910).
- ADP-glucose <=> Amylose. ADP-glucose + Amylose <=> ADP + Amylose (R02421, EC 2.4.1.21). Catalysed by starch synthase: MMOS7_14010.
- 2-Dehydropantoate <=> (R)-Pantoate. (R)-Pantoate + NADP+ <=> 2-Dehydropantoate + NADPH + H+ (R02472, EC 1.1.1.169). Catalysed by 2-dehydropantoate 2-reductase: panE (MMOS7_07180).
- L-Aspartate <=> beta-Alanine. L-Aspartate <=> beta-Alanine + CO2 (R00489, EC 4.1.1.11). Catalysed by tyrosine decarboxylase / aspartate 1-decarboxylase: mfmA (MMOS7_01620).
- D-Glucose 1-phosphate <=> dTDP-glucose. dTTP + D-Glucose 1-phosphate <=> Diphosphate + dTDP-glucose (R02328, EC 2.7.7.24). Catalysed by UDP-N-acetylglucosamine diphosphorylase / glucose-1-phosphate thymidylyltransferase / UDP-N-acetylgalactosamine diphosphorylase / glucosamine-1-phosphate N-acetyltransferase / galactosamine-1-phosphate N-acetyltransferase: MMOS7_11870.
- L-Arogenate <=> L-Phenylalanine. L-Arogenate <=> L-Phenylalanine + H2O + CO2 (R00691, EC 4.2.1.51). Catalysed by prephenate dehydratase: pheA.
- Acetate <=> Acetyl-CoA. ATP + Acetate + CoA <=> AMP + Diphosphate + Acetyl-CoA (R00235, EC 6.2.1.1). Catalysed by acetyl-CoA synthetase: acsA (MMOS7_01790), MMOS7_13810.
- L-Aspartate <=> Oxaloacetate. L-Aspartate + 2-Oxoglutarate <=> Oxaloacetate + L-Glutamate (R00355, EC 2.6.1.1). Catalysed by aspartate aminotransferase: MMOS7_11830.
